One subsystem of filtered-Reactions.tbl (DriesClose/Validation-PaRMMoSaHN), a genome-scale metabolic model of an organism or community that the file does not name: 26 reactions and 8 genes.

- 2 Acetyl-CoA <-> CoA + Acetoacetyl-CoA in the cytosol. Acetyl-CoA:acetyl-CoA C-acetyltransferase (EC 2.3.1.16, 2.3.1.9), encoded by EGBHEG_13825 or EGBHEG_24725. KEGG R00238; MetaNetX MNXR95194.
- NAD + (S)-3-Hydroxybutyryl-CoA <-> H+ + NADH + Acetoacetyl-CoA in the cytosol. (S)-3-Hydroxybutanoyl-CoA:NAD+ oxidoreductase (EC 1.1.1.35), encoded by EGBHEG_23535. KEGG R01975; MetaNetX MNXR100541.
- Acetyl-CoA + Butyryl-CoA <-> CoA + 3-Oxohexanoyl-CoA in the cytosol. butanoyl-CoA:acetyl-CoA C-butanoyltransferase (EC 2.3.1.9, 2.3.1.16), encoded by EGBHEG_13825 or EGBHEG_24725. KEGG R01177; MetaNetX MNXR95196.
- NAD + (S)-Hydroxyhexanoyl-CoA <-> H+ + NADH + 3-Oxohexanoyl-CoA in the cytosol. (S)-Hydroxyhexanoyl-CoA:NAD+ oxidoreductase (EC 1.1.1.35), encoded by EGBHEG_23535. KEGG R04748; MetaNetX MNXR100543.
- NAD + (S)-3-Hydroxyhexadecanoyl-CoA <-> H+ + NADH + 3-Oxopalmitoyl-CoA in the cytosol. (S)-3-Hydroxyhexadecanoyl-CoA:NAD+ oxidoreductase (EC 1.1.1.35), encoded by EGBHEG_23535. KEGG R04737; MetaNetX MNXR100548.
- NAD + (S)-3-Hydroxydodecanoyl-CoA <-> H+ + NADH + 3-Oxododecanoyl-CoA in the cytosol. (S)-3-Hydroxydodecanoyl-CoA:NAD+ oxidoreductase (EC 1.1.1.35), encoded by EGBHEG_23535. KEGG R04741; MetaNetX MNXR100546.
- NAD + (S)-Hydroxydecanoyl-CoA <-> H+ + NADH + 3-Oxodecanoyl-CoA in the cytosol. (S)-Hydroxydecanoyl-CoA:NAD+ oxidoreductase (EC 1.1.1.35), encoded by EGBHEG_23535. KEGG R04743; MetaNetX MNXR100545.
- NAD + (S)-Hydroxyoctanoyl-CoA <-> H+ + NADH + 3-Oxooctanoyl-CoA in the cytosol. (S)-Hydroxyoctanoyl-CoA:NAD+ oxidoreductase (EC 1.1.1.35), encoded by EGBHEG_23535. KEGG R04745; MetaNetX MNXR100544.
- NAD + 3alpha,7alpha,24-Trihydroxy-5beta-cholestanoyl-CoA <-> H+ + NADH + 3alpha,7alpha-Dihydroxy-5beta-24-oxocholestanoyl-CoA in the cytosol. 3alpha,7alpha,24-trihydroxy-5beta-cholestanoyl-CoA:NAD+ oxidoreductase (EC 1.1.1.35), encoded by EGBHEG_23535. KEGG R04810; MetaNetX MNXR109134.
- NAD + 3alpha,7alpha,12alpha,24-Tetrahydroxy-5beta-cholestanoyl-CoA <-> H+ + NADH + 3alpha,7alpha,12alpha-Trihydroxy-5beta-24-oxocholestanoyl-CoA in the cytosol. 3alpha,7alpha,12alpha,24-tetrahydroxy-5beta-cholestanoyl-CoA:NAD+ oxidoreductase (EC 1.1.1.35), encoded by EGBHEG_23535. KEGG R04812; MetaNetX MNXR109136.
- NAD + (24R,25R)-3alpha,7alpha,12alpha,24-Tetrahydroxy-5beta-cholestan-26- oyl-CoA <-> H+ + NADH + 3alpha,7alpha,12alpha-Trihydroxy-5beta-24-oxocholestanoyl-CoA in the cytosol. 3alpha,7alpha,12alpha,24-tetrahydroxy-5beta-cholestanoyl-CoA:NAD+ oxidoreductase (EC 1.1.1.35), encoded by EGBHEG_23535.
- 4-Hydroxybutyryl-CoA -> H2O + 3-Butenoyl-CoA in the cytosol. 4-hydroxybutanoyl-CoA hydro-lyase (EC 4.2.1.120), encoded by EGBHEG_01740. KEGG R05337; MetaNetX MNXR95008.
- NAD + (Hydroxymethylphenyl)succinyl-CoA <-> H+ + NADH + Benzoylsuccinyl-CoA in the cytosol. (3S)-3-Hydroxyacyl-CoA:NAD+ oxidoreductase (EC 1.1.1.35), encoded by EGBHEG_23535. KEGG R05575; MetaNetX MNXR109693.
- H+ + NADH + 3-Oxoadipyl-CoA -> NAD + (3S)-3-Hydroxyadipyl-CoA in the cytosol. (S)-3-hydroxyacyl-CoA:NAD+ oxidoreductase (EC 1.1.1.35), encoded by EGBHEG_23535. KEGG R06941; MetaNetX MNXR100555.
- Acetyl-CoA + carboxybiotin -> Malonyl-CoA + BIOT in the cytosol. Acetyl-CoA carbon-dioxide ligase (EC 2.1.3.15), encoded by EGBHEG_18915.
- NAD + (S)-3-Hydroxyacyl-CoA <-> H+ + NADH + 3-Oxoacyl-CoA in the cytosol. (3S)-3-Hydroxyacyl-CoA:NAD+ oxidoreductase (EC 1.1.1.35), encoded by EGBHEG_23535. KEGG R01778; MetaNetX MNXR100551.
- H+ + NADH + 3-Oxotetradecanoyl-CoA -> NAD + (S)-3-Hydroxytetradecanoyl-CoA in the cytosol. (S)-3-Hydroxytetradecanoyl-CoA:NAD+ oxidoreductase (EC 1.1.1.35), encoded by EGBHEG_23535. KEGG R04739; MetaNetX MNXR100547.
- NAD + 3-Hydroxy-OPC8-CoA <-> H+ + NADH + 3-Oxo-OPC8-CoA in the cytosol. rxn07680 (EC 1.1.1.35), encoded by EGBHEG_23535. KEGG R07890; MetaNetX MNXR111473.
- NAD + 3-Hydroxy-OPC6-CoA <-> H+ + NADH + 3-Oxo-OPC6-CoA in the cytosol. rxn07684 (EC 1.1.1.35), encoded by EGBHEG_23535. KEGG R07894; MetaNetX MNXR111477.
- NAD + 3-Hydroxy-OPC4-CoA <-> H+ + NADH + 3-Oxo-OPC4-CoA in the cytosol. rxn07688 (EC 1.1.1.35), encoded by EGBHEG_23535. KEGG R07898; MetaNetX MNXR111481.
- NAD + 3-Hydroxy-5-methylhex-4-enoyl-CoA <-> H+ + NADH + 5-Methyl-3-oxo-4-hexenoyl-CoA in the cytosol. 3-hydroxy-5-methylhex-4-enoyl-CoA:NAD+ oxidoreductase (EC 1.1.1.35), encoded by EGBHEG_23535. KEGG R08094; MetaNetX MNXR111673.
- NAD + (S)-3-Hydroxyoctadecanoyl-CoA -> H+ + NADH + 3-Oxostearoyl-CoA in the cytosol. 3-hydroxyacyl-CoA dehydrogenase (3-oxooctadecanoyl-CoA) (EC 1.1.1.35), encoded by EGBHEG_23535.
- NAD + (2R)-3-hydroxy-2-methylpropanoate <-> H+ + NADH + (2S)-2-methyl-3-oxopropanoate in the cytosol. 3-Hydroxy-2-methylpropanoate:NAD+ oxidoreductase (EC 1.1.1.35), encoded by EGBHEG_23535.
- 4-Hydroxybutyryl-CoA -> H2O + Crotonyl-CoA in the cytosol. 4-hydroxybutanoyl-CoA dehydratase (EC 4.2.1.120), encoded by EGBHEG_01740.
- ATP + H2CO3 + Holo-[carboxylase] -> Phosphate + H+ + ADP + Carboxybiotin-carboxyl-carrier protein in the cytosol. biotin-carboxyl-carrier-protein:carbon-dioxide ligase (ADP-forming) (EC 6.3.4.14), encoded by EGBHEG_05000 or EGBHEG_06090 or EGBHEG_18910. KEGG R04385; MetaNetX MNXR96330.
- Acetyl-CoA + Carboxybiotin-carboxyl-carrier protein -> Malonyl-CoA + Holo-[carboxylase] in the cytosol. Acetyl-CoA:carbon-dioxide ligase (ADP-forming) (EC 2.1.3.15), encoded by EGBHEG_18915. KEGG R04386; MetaNetX MNXR95220.

Genes: EGBHEG_13825, EGBHEG_24725, EGBHEG_23535, EGBHEG_01740, EGBHEG_18915, EGBHEG_05000, EGBHEG_06090, EGBHEG_18910

Subsystem: 3-hydroxypropanoate/4-hydroxybutanate cycle